One subsystem of ModelinRefCondition_gthrd_c (bgoli/cbmpy-dev), a genome-scale metabolic model of an organism or community that the file does not name: 23 reactions.
The model file names no subsystems; reactions are grouped by the subsystem or pathway that their identifiers have in BiGG, VMH, KEGG or MetaCyc, so a group may be only a fragment of its pathway.

reaction | equation | compartment | EC | gene rule | PMID
Phosphatidate phosphatase (n-C18_3) | H2O + 1,2-dioctadec-6-9-12-trienoyl-sn-glycerol 3-phosphate -> Phosphate + 1,2-Diacyl-sn-glycerol (dioctadec-6-9-12-trienoyl, n-C18_3) | cytosol | - | - | -
UDPgalactose_1,2-diacylglycerol 3-beta-D-galactosyltransferase (n-C18_3) | UDPgalactose + 1,2-Diacyl-sn-glycerol (dioctadec-6-9-12-trienoyl, n-C18_3) -> H+ + UDP + 1,2-Diacyl-3-beta-D-galactosyl-sn-glycerol (n-C18_3) | cytosol | - | - | -
digalactosyldiacylglycerol synthase (n-C18_3) | UDPgalactose + 1,2-Diacyl-3-beta-D-galactosyl-sn-glycerol (n-C18_3) -> UDP + Digalactosyl-diacylglycerol(n-C18_3) | cytosol | - | - | -
Phosphatidate phosphatase (n-C18_1) | H2O + 1,2-dioctadec-9-enoyl-sn-glycerol 3-phosphate -> Phosphate + 1,2-Diacyl-sn-glycerol (dioctadec-9-enoyl, n-C18_1) | cytosol | - | - | -
UDPgalactose_1,2-diacylglycerol 3-beta-D-galactosyltransferase (n-C18_1) | UDPgalactose + 1,2-Diacyl-sn-glycerol (dioctadec-9-enoyl, n-C18_1) -> H+ + UDP + 1,2-Diacyl-3-beta-D-galactosyl-sn-glycerol (n-C18_1) | cytosol | - | - | -
digalactosyldiacylglycerol synthase (n-C18_1) | UDPgalactose + 1,2-Diacyl-3-beta-D-galactosyl-sn-glycerol (n-C18_1) -> UDP + Digalactosyl-diacylglycerol(n-C18_1) | cytosol | - | - | -
Phosphatidate phosphatase (n-C18_4) | H2O + 1,2-dioctadec-6-9-12-15-tetraenoyl-sn-glycerol 3-phosphate -> Phosphate + 1,2-Diacyl-sn-glycerol (dioctadec-6-9-12-15-tetraenoyl, n-C18_4) | cytosol | - | - | -
UDPgalactose_1,2-diacylglycerol 3-beta-D-galactosyltransferase (n-C18_4) | UDPgalactose + 1,2-Diacyl-sn-glycerol (dioctadec-6-9-12-15-tetraenoyl, n-C18_4) -> H+ + UDP + 1,2-Diacyl-3-beta-D-galactosyl-sn-glycerol (n-C18_4) | cytosol | - | - | -
digalactosyldiacylglycerol synthase (n-C18_4) | UDPgalactose + 1,2-Diacyl-3-beta-D-galactosyl-sn-glycerol (n-C18_4) -> UDP + Digalactosyl-diacylglycerol(n-C18_4) | cytosol | - | - | -
Phosphatidate phosphatase (n-C18_2) | H2O + 1,2-dioctadec-9-12-dienoyl-sn-glycerol 3-phosphate -> Phosphate + 1,2-Diacyl-sn-glycerol (dioctadec-9-12-dienoyl, n-C18_2) | cytosol | - | - | -
UDPgalactose_1,2-diacylglycerol 3-beta-D-galactosyltransferase (n-C18_2) | UDPgalactose + 1,2-Diacyl-sn-glycerol (dioctadec-9-12-dienoyl, n-C18_2) -> H+ + UDP + 1,2-Diacyl-3-beta-D-galactosyl-sn-glycerol (n-C18_2) | cytosol | - | - | -
digalactosyldiacylglycerol synthase (n-C18_2) | UDPgalactose + 1,2-Diacyl-3-beta-D-galactosyl-sn-glycerol (n-C18_2) -> UDP + Digalactosyl-diacylglycerol(n-C18_2) | cytosol | - | - | -
UDPgalactose_1,2-diacylglycerol 3-beta-D-galactosyltransferase (n-C16_0) | UDPgalactose + 1,2-Diacyl-sn-glycerol (dihexadecanoyl, n-C16_0) -> H+ + 1,2-Diacyl-3-beta-D-galactosyl-sn-glycerol (n-C16) + UDP | cytosol | - | - | -
digalactosyldiacylglycerol synthase (n-C16_0) | UDPgalactose + 1,2-Diacyl-3-beta-D-galactosyl-sn-glycerol (n-C16) -> Digalactosyl-diacylglycerol(n-C16) + UDP | cytosol | - | - | -
UDPgalactose_1,2-diacylglycerol 3-beta-D-galactosyltransferase (n-C16_1) | UDPgalactose + 1,2-Diacyl-sn-glycerol (dihexadec-9-enoyl, n-C16_1) -> H+ + UDP + 1,2-Diacyl-3-beta-D-galactosyl-sn-glycerol (n-C16_1) | cytosol | - | - | -
digalactosyldiacylglycerol synthase (n-C16_1) | UDPgalactose + 1,2-Diacyl-3-beta-D-galactosyl-sn-glycerol (n-C16_1) -> UDP + Digalactosyl-diacylglycerol(n-C16_1) | cytosol | - | - | -
UDPgalactose_1,2-diacylglycerol 3-beta-D-galactosyltransferase (n-C18_1) | UDPgalactose + 1,2-Diacyl-sn-glycerol (dioctadec-11-enoyl, n-C18_1) -> H+ + UDP + 1,2-Diacyl-3-beta-D-galactosyl-sn-glycerol (n-C18_1) | cytosol | - | - | -
digalactosyldiacylglycerol synthase (n-C18_1) | UDPgalactose + 1,2-Diacyl-3-beta-D-galactosyl-sn-glycerol (n-C18_1) -> UDP + Digalactosyl-diacylglycerol(n-C18_1) | cytosol | - | - | -
UDPgalactose_1,2-diacylglycerol 3-beta-D-galactosyltransferase (n-C18_0) | UDPgalactose + 1,2-Diacyl-sn-glycerol (dioctadecanoyl, n-C18_0) -> H+ + UDP + 1,2-Diacyl-3-beta-D-galactosyl-sn-glycerol (n-C18_0) | cytosol | - | - | -
digalactosyldiacylglycerol synthase (n-C18_0) | UDPgalactose + 1,2-Diacyl-3-beta-D-galactosyl-sn-glycerol (n-C18_0) -> UDP + Digalactosyl-diacylglycerol(n-C18_0) | cytosol | - | - | -
Phosphatidate phosphatase (n-C18_3) | H2O + 1,2-dioctadec-9-12-15-trienoyl-sn-glycerol 3-phosphate -> Phosphate + 1,2-Diacyl-sn-glycerol (dioctadec-9-12-15-trienoyl, n-C18_3) | cytosol | - | - | -
UDPgalactose_1,2-diacylglycerol 3-beta-D-galactosyltransferase (n-C18_3) | UDPgalactose + 1,2-Diacyl-sn-glycerol (dioctadec-9-12-15-trienoyl, n-C18_3) -> H+ + UDP + 1,2-Diacyl-3-beta-D-galactosyl-sn-glycerol (n-C18_3) | cytosol | - | - | -
digalactosyldiacylglycerol synthase (n-C18_3) | UDPgalactose + 1,2-Diacyl-3-beta-D-galactosyl-sn-glycerol (n-C18_3) -> UDP + Digalactosyl-diacylglycerol(n-C18_3) | cytosol | - | - | -

Subsystem: Galactolipids metabolism